One subsystem of 709_or_mb1_mdr_rdr_dp_mb2_lib_bz_fix (JorgeAEP/JorgeEspejel_MasterThesis), a genome-scale metabolic model of an organism or community that the file does not name: 3 reactions and 2 genes.
The model file names no subsystems; reactions are grouped by the subsystem or pathway that their identifiers have in BiGG, VMH, KEGG or MetaCyc, so a group may be only a fragment of its pathway.

1. Acetolactate synthase (step 2)
   2-(alpha-Hydroxyethyl)thiamine diphosphate + Pyruvate → (S)-2-Acetolactate + Thiamine diphosphate  (cytosol)
   Genes: BFONLB_03507

2. Ketol-acid reductoisomerase
   (S)-2-Aceto-2-hydroxybutanoate → (R)-3-Hydroxy-3-methyl-2-oxopentanoate  (cytosol)
   Genes: BFONLB_04075

3. Ketol-acid reductoisomerase, (R)-2,3-Dihydroxy-3-methylpentanoate forming
   (R)-3-Hydroxy-3-methyl-2-oxopentanoate + H+ + NADPH → (R)-2,3-Dihydroxy-3-methylpentanoate + NADP+  (cytosol)
   Genes: BFONLB_04075

Genes: BFONLB_03507, BFONLB_04075

Subsystem: Amino acid metabolism: Valine, Leucine and Isoleucine biosynthesis